# Nitrogen cycle - Anaerolineaceae bacterium oral taxon 439
KEGG pathway abao01310
Organism: Anaerolineaceae bacterium oral taxon 439 (Prokaryotes > Bacteria > Chloroflexota > unclassified Anaerolineaceae)
Projected from a reference pathway through KEGG orthologs, so not all of it need apply to this organism.
Class: Pathway map

[Reactions]
Nitrogen => Ammonia. 16 ATP + Nitrogen + 8 Reduced ferredoxin + 8 H+ + 16 H2O <=> 16 Orthophosphate + 16 ADP + 8 Oxidized ferredoxin + 2 Ammonia + Hydrogen (R05185, EC 1.18.6.1). Catalysed by nitrogenase iron protein NifH: BEQ56_00440.
